One subsystem of EMBL GEMs Arcobacter butzleri RM4018, a genome-scale metabolic model of Arcobacter butzleri RM4018: 4 reactions and 3 genes.
The model file names no subsystems; reactions are grouped by the subsystem or pathway that their identifiers have in BiGG, VMH, KEGG or MetaCyc, so a group may be only a fragment of its pathway.

1. Adenylate kinase (d form)
   DAMP + DATP ⇌ 2 DADP  (cytosol)
   Genes: ABU_RS03900 [WP_012012521_1]

2. Adenylate kinase
   CMP + CTP ⇌ 2 CDP  (cytosol)
   Genes: ABU_RS03900 [WP_012012521_1]

3. Adenylate kinase
   CTP + DCMP ⇌ CDP + DCDP  (cytosol)
   Genes: ABU_RS03900 [WP_012012521_1]

4. Sulfate adenylyltransferase, EC 2.7.7.4
   ATP + H+ + Sulfate → Adenosine 5'-phosphosulfate + Diphosphate  (cytosol)
   Genes: cysN [WP_004511054_1] and cysD [WP_012148033_1]

Subsystem: Nucleotides